B. uniformis H1 (complicatedZ/CGP): Nitrogen metabolism
Organism: an organism or community that the file does not name
4 reactions and 3 genes.
The model file names no subsystems; reactions are grouped by the subsystem or pathway that their identifiers have in BiGG, VMH, KEGG or MetaCyc, so a group may be only a fragment of its pathway.

1. carbonate hydro-lyase (carbon-dioxide-forming), EC 4.2.1.1
   H+ + H2CO3 <-> H2O + CO2  (cytosol)
   Genes: FBJFAGJM_00327

2. ammonia:NAD+ oxidoreductase, EC 1.7.1.10, 1.7.99.1
   H2O + NAD + NH3 <-> NADH + 2 H+ + Hydroxylamine  (cytosol)
   Genes: FBJFAGJM_02125

3. ammonia:ferricytochrome-c oxidoreductase, EC 1.7.2.2
   2 H2O + NH3 + 6 Cytochrome c3+ <-> 8 H+ + Nitrite + 6 Cytochrome c2+  (cytosol)
   Genes: FBJFAGJM_02131

4. carbamate hydro-lyase, EC 3.5.1.110, 4.2.1.104
   2 H+ + Carbamate -> CO2 + NH3  (cytosol)